One subsystem of Jerby2010_Liver_Metabolism (synthetichealth/synthea), a genome-scale metabolic model of Homo sapiens: 26 reactions and 21 genes.

- N,N-Dimethylglycine + FAD + H2O => FADH2 + Formaldehyde + Sarcosine in the mitochondrion. dimethylglycine dehydrogenase, mitochondrial, encoded by DMGDH.
- Glycine + H2O + O2 => Glyoxylate + Hydrogen peroxide + Ammonium in the peroxisome. glycine oxidase, perixosomal (EC 1.4.3.19, 1.4.3.3), no gene assigned.
- Pyruvate + L-Serine => L-Alanine + Hydroxypyruvate in the peroxisome. serine-pyruvate aminotransferase (irreversible), peroxisomal (EC 2.6.1.51), encoded by AGXT.
- Glycine + H+ + Succinyl-CoA => 5-Amino-4-oxopentanoate + CO2 + CoA in the mitochondrion. 5-aminolevulinate synthase (EC 2.3.1.37), encoded by (ALAS2) or (GCAT) or (ALAS1) or (ALAS1).
- 3-Phospho-D-glycerate + NAD+ => 3-Phosphohydroxypyruvate + H+ + NADH in the cytoplasm. phosphoglycerate dehydrogenase (EC 1.1.1.95), encoded by PHGDH.
- 3-Phosphohydroxypyruvate + L-Glutamate => 2-Oxoglutarate + O-Phospho-L-serine in the cytoplasm. phosphoserine transaminase (EC 2.6.1.52), encoded by (PSAT1) or (PSAT1).
- H2O + O-Phospho-L-serine => Phosphate + L-Serine in the cytoplasm. phosphoserine phosphatase (L-serine) (EC 3.1.3.3), encoded by (PSPH) or (PSPHP1).
- L-Serine + 5,6,7,8-Tetrahydrofolate <=> Glycine + H2O + 5,10-Methylenetetrahydrofolate in the cytoplasm. glycine hydroxymethyltransferase, reversible (EC 2.1.2.1), encoded by (SHMT1) or (SHMT1).
- S-Adenosyl-L-methionine + Glycine => S-Adenosyl-L-homocysteine + H+ + Sarcosine in the cytoplasm. glycine N-methyltransferase (EC 2.1.1.156, 2.1.1.162, 2.1.1.20), encoded by GNMT.
- L-Serine => 2-Aminoacrylate + H2O in the cytoplasm. L-Serine hydro-lyase (EC 4.3.1.17), encoded by SDS.
- 2-Aminoacrylate + H2O => Ammonium + Pyruvate in the cytoplasm. 2-Aminoacrylate hydrolysis (EC 4.3.1.17), no gene assigned.
- Glycine betaine + L-Homocysteine => N,N-Dimethylglycine + L-Methionine in the cytoplasm. betaine-homocysteine S-methyltransferase (EC 2.1.1.5), encoded by (BHMT2) or (BHMT).
- Acetyl-CoA + Glycine <=> L-2-Amino-3-oxobutanoate + CoA in the mitochondrion. glycine C-acetyltransferase (EC 2.3.1.29, 2.3.1.37), encoded by GCAT.
- L-2-Amino-3-oxobutanoate + H+ => Aminoacetone + CO2 in the mitochondrion. L-2-amino-3-oxobutanoate decarboxylation, mitochondrial  (spontaneous) (EC 1.1.1.381), no gene assigned.
- L-Threonine => 2-Oxobutanoate + Ammonium in the cytoplasm. L-threonine deaminase (EC 4.3.1.19), encoded by SDS.
- 2-Oxobutanoate + CoA + NAD+ => CO2 + NADH + Propanoyl-CoA in the cytoplasm. 2-Oxobutanoate dehydrogenase, cytosolic, no gene assigned.
- Choline + FAD => Betaine aldehyde + FADH2 in the mitochondrion. choline dehydrogenase (FAD acceptor), mitochondrial (EC 1.1.99.1), encoded by CHDH.
- Betaine aldehyde + H2O + NAD+ => Glycine betaine + 2 H+ + NADH in the mitochondrion. betaine-aldehyde dehydrogenase, mitochondrial (EC 1.2.1.8), no gene assigned.
- Aminoacetone + H2O + O2 => Hydrogen peroxide + Methylglyoxal + Ammonium in the cytoplasm. Aminoacetone:oxygen oxidoreductase(deaminating)(flavin-containing) (EC 1.4.3.21, 1.4.3.4, 1.4.3.6), encoded by AOC3.
- H2O + Methylglyoxal + NADP+ => 2 H+ + NADPH + Pyruvate in the cytoplasm. Aldose reductase (EC 1.2.1.19, 1.2.1.23, 1.2.1.49), encoded by AKR1B1.
- Glycine + H+ + Lipoylprotein <=> S-Aminomethyldihydrolipoylprotein + CO2 in the mitochondrion. glycine-cleavage complex (lipoylprotein), mitochondrial (EC 1.4.4.2), encoded by (AMT) and (DLD) and (GLDC) and (GCSH).
- S-Aminomethyldihydrolipoylprotein + 5,6,7,8-Tetrahydrofolate => Dihydrolipolprotein + 5,10-Methylenetetrahydrofolate + Ammonium in the mitochondrion. glycine-cleavage complex (lipoylprotein) irreversible, mitochondrial (EC 2.1.2.10), encoded by (AMT) and (DLD) and (GLDC) and (GCSH).
- Dihydrolipolprotein + NAD+ <=> H+ + Lipoylprotein + NADH in the mitochondrion. glycine-cleavage complex (lipoylprotein), mitochondrial (EC 1.8.1.4), encoded by (AMT) and (DLD) and (GLDC) and (GCSH).
- S-aminomethyldihydrolipoamide + 5,6,7,8-Tetrahydrofolate => Dihydrolipoamide + 5,10-Methylenetetrahydrofolate + Ammonium in the mitochondrion. glycine-cleavage system (lipoamide) irreversible, mitochondrial (EC 2.1.2.10), encoded by (AMT) and (DLD) and (GLDC) and (GCSH).
- Dihydrolipoamide + NAD+ <=> H+ + Lipoamide + NADH in the mitochondrion. glycine-cleavage complex (lipoamide), mitochondrial (EC 1.8.1, 1.8.1.4), encoded by (AMT) and (DLD) and (GLDC) and (GCSH).
- Glycine + H+ + Lipoamide <=> S-aminomethyldihydrolipoamide + CO2 in the mitochondrion. glycine-cleavage complex (lipoamide), mitochondrial (EC 1.4.4.2), encoded by (AMT) and (DLD) and (GLDC) and (GCSH).

Subsystem: Glycine, Serine, and Threonine Metabolism